Reactions with no subsystem in Escherichia coli PA41
Subsystem of AGORA2 Escherichia coli PA41, a genome-scale metabolic model of Escherichia coli PA41, version 2.01. It holds 36 reactions and 14 genes.

- ADP [cytosol] + 4 proton [periplasm] + hydrogenphosphate [cytosol] -> ATP [cytosol] + Water [cytosol] + 3 proton [cytosol]. ATP synthase (four protons for one ATP), periplasmatic, no gene assigned.
- 2 proton [cytosol] + 0.5 O2 [cytosol] + Ubiquinol-8 [cytosol] -> Water [cytosol] + 2 proton [periplasm] + Ubiquinone-8 [cytosol]. cytochrome oxidase bd (ubiquinol-8: 2 protons), periplasmatic, no gene assigned.
- Formate [cytosol] + 3 proton [cytosol] + Ubiquinone-8 [cytosol] -> Carbon dioxide [cytosol] + 2 proton [periplasm] + Ubiquinol-8 [cytosol]. formate dehydrogenase (quinone-8: 2 protons), periplasmatic, no gene assigned.
- Reduced FMN + Isethionic acid + O2 -> FMN + glycolaldehyde + Water + proton + Sulfite in the cytosol. FMNH2-dependent monooxygenase (EC 1.14.14.5), encoded by BF00_RS20230.
- Reduced FMN + methanesulfonate + O2 -> formaldehyde + FMN + Water + proton + Sulfite in the cytosol. FMNH2-dependent monooxygenase (methanesulfonate) (EC 1.14.14.34, 1.14.14.5, 1.14.14.), encoded by BF00_RS20230.
- ethanesulfonate + Reduced FMN + O2 -> Acetaldehyde + FMN + Water + proton + Sulfite in the cytosol. FMNH2-dependent monooxygenase (ethanesulfonate), encoded by BF00_RS20230.
- butanesulfonate + Reduced FMN + O2 -> Butanal + FMN + Water + proton + Sulfite in the cytosol. FMNH2-dependent monooxygenase (butanesulfonate) (EC 1.14.14.5), encoded by BF00_RS20230.
- Reduced FMN + hexanesulfonate + O2 -> FMN + Water + proton + hexanal + Sulfite in the cytosol. FMN-dependent monooxygenase (hexanesulfonate), encoded by BF00_RS20230.
- Reduced FMN + O2 + sulfoacetate -> FMN + glyoxylate + Water + proton + Sulfite in the cytosol. FMNH2-dependent monooxygenase (sulfoacetate), encoded by BF00_RS20230.
- Reduced ferredoxin + Nicotinamide adenine dinucleotide phosphate -> Oxidized ferredoxin + proton + Nicotinamide adenine dinucleotide phosphate - reduced in the cytosol. frdo (EC 1.18.1.2), encoded by BF00_RS02900.
- Reduced ferredoxin -> Oxidized ferredoxin + Hydrogen in the cytosol. hydrogen:ferredoxin oxidoreductase (EC 1.12.7.2), no gene assigned.
- Hydrogen [cytosol] + 2 proton [cytosol] + Ubiquinone-8 [cytosol] -> 2 proton [periplasm] + Ubiquinol-8 [cytosol]. hydrogenase (ubiquinone-8: 2 protons), periplasmatic, no gene assigned.
- Hydrogen [cytosol] + 2 proton [cytosol] + Menaquinone 8 [cytosol] -> 2 proton [periplasm] + Menaquinol 8 [cytosol]. Hydrogenase (menaquinone8: 2 protons), periplasmatic, no gene assigned.
- 4 proton [cytosol] + Menaquinol 8 [cytosol] + 0.5 O2 [cytosol] -> Water [cytosol] + 4 proton [periplasm] + Menaquinone 8 [cytosol]. Cytochrome oxidase, proton pump (Menaquinol), periplasmatic, no gene assigned.
- proton + Menaquinone 8 + Nicotinamide adenine dinucleotide - reduced -> Menaquinol 8 + Nicotinamide adenine dinucleotide in the cytosol. NADH dehydrogenase (menaquinone-8 & 0 protons) (EC 1.6.5.3), encoded by BF00_RS18450.
- 2 proton [cytosol] + Menaquinol 8 [cytosol] + 0.5 O2 [cytosol] -> Water [cytosol] + 2 proton [periplasm] + Menaquinone 8 [cytosol]. cytochrome oxidase bd (menaquinol-8: 2 protons), periplasmatic, no gene assigned.
- 0.0079397 10-Formyltetrahydrofolate + 0.0079397 2-Demethylmenaquinone 8 + 0.0079397 5-Methyltetrahydrofolate + 0.0079397 acyl carrier protein + 0.0018061 Peptidoglycan polymer (n subunits) + 0.0079397 Adenosylcobalamin + 0.26756 L-alanine + 0.0079397 S-Adenosyl-L-methionine + 0.1934 L-arginine + 0.14833 L-asparagine + 0.14833 L-aspartate + 41.2914 ATP + 0.0079397 calcium(2+) + 0.0079397 Chloride + 0.0085871 cardiolipin (tetraoctadecanoyl, n-C18:0) + 0.0085871 cardiolipin (14-methyl-hexadecanoyl, anteiso-C17) + 0.0085871 cardiolipin (15-methyl-hexadecanoyl, iso-C17) + 0.0079397 Coenzyme A + 0.0079397 Co2+ + 0.025039 core oligosaccharide lipid A + 0.026124 CTP + 0.0079397 Cu2+ + 0.056954 L-cysteine + 0.013356 dATP + 0.013517 dCTP + 0.013517 dGTP + DNA replication + 0.013356 dTTP + 0.0079397 Flavin adenine dinucleotide oxidized + 0.0079397 Fe2+ + 0.0079397 Fe3+ + 0.261 L-glutamine + 0.261 L-glutamate + 0.40933 Glycine + 0.0079397 Reduced glutathione + 0.042403 GTP + 41.257 proton + 0.081948 L-histidine + 0.27043 L-isoleucine + 0.0079397 potassium + 0.02504 KDO(2)-lipid IV(A) with laurate + 0.34746 L-leucine + 0.3237 L-lysine + 0.1135 L-methionine + 0.0079397 magnesium + 0.0079397 Mn2+ + 0.0079397 Menaquinone 8 + 0.0079397 Nicotinamide adenine dinucleotide + 0.0079397 Nicotinamide adenine dinucleotide phosphate + 0.0085871 phosphatidylethanolamine (dioctadecanoyl, n-C18:0) + 0.0085871 Phosphatidylethanolamine (14-methyl-hexadecanoyl, anteiso-C17) + 0.0085871 Phosphatidylethanolamine (15-methyl-hexadecanoyl, iso-C17) + 0.0085871 Phosphatidylglycerol (dioctadecanoyl, n-C18:0) + 0.0085871 Phosphatidylglycerol (14-methyl-hexadecanoyl, anteiso-C17) + 0.0085871 Phosphatidylglycerol (15-methyl-hexadecanoyl, iso-C17) + 0.17619 L-phenylalanine + 0.0079397 Protoheme + 0.16103 L-proline + Protein biosynthesis + 0.0079397 Putrescine + 0.0079397 Pyridoxal 5-phosphate + 0.0079397 Ubiquinone-8 + 0.0079397 Riboflavin + RNA transcription + 0.21675 L-serine + 0.0079397 Siroheme + 0.0079397 sulfate + 0.0079397 Spermidine + 0.0079397 5,6,7,8-Tetrahydrofolate + 0.0079397 Thiamine diphosphate + 0.18684 L-threonine + 0.054496 L-tryptophan + 0.11104 L-tyrosine + 0.0018061 Undecaprenyl diphosphate + 0.028225 UTP + 0.30772 L-valine + 0.0079397 Zinc -> 0.0072242 Peptidoglycan polymer (n-1 subunits) + 41.257 ADP + 0.0079397 apoprotein + Produced biomass + 0.0079397 Cobinamide + 0.0079397 5,6-Dimethylbenzimidazole + 45.354 Water + 41.2491 hydrogenphosphate + 0.18489 Diphosphate in the cytosol. bio1, no gene assigned.
- Dimethyl sulfoxide + Menaquinol 8 -> Dimethyl sulfide + Water + Menaquinone 8 in the cytosol. Dimethyl sulfoxide reductase (Menaquinol 8) (EC 1.8.5.3), encoded by (BF00_RS20415 or BF00_RS09785) and (BF00_RS0128030 or BF00_RS20425) and (BF00_RS20420 or BF00_RS09780).
- Dimethyl sulfoxide [periplasm] + Menaquinol 8 [cytosol] -> Dimethyl sulfide [periplasm] + Water [periplasm] + Menaquinone 8 [cytosol]. Dimethyl sulfoxide reductase (Menaquinol), periplasmatic, no gene assigned.
- 2 proton [periplasm] + 3 Menaquinol 8 [cytosol] + Nitrite [periplasm] -> 2 Water [periplasm] + 3 Menaquinone 8 [cytosol] + Ammonium [periplasm]. Ammonia-forming cytochrome c nitrite reductase, periplasmic (Menaquinol), periplasmatic, no gene assigned.
- 2 proton [cytosol] + Menaquinol 8 [cytosol] + Nitrate [cytosol] -> Water [cytosol] + 2 proton [periplasm] + Menaquinone 8 [cytosol] + Nitrite [cytosol]. Nitrate reductase (Menaquinol-8), periplasmatic, no gene assigned.
- 6 Ferricytochrome c + 2 Water + Ammonium <-> 6 Ferrocytochrome C + 8 proton + Nitrite in the cytosol. Cytochrome c nitrite reductase (EC 1.7.2.2), encoded by BF00_RS02090.
- Menaquinol 8 [cytosol] + Nitrate [periplasm] -> Water [periplasm] + Menaquinone 8 [cytosol] + Nitrite [periplasm]. Respiratory nitrate reductase, periplasmic (Menaquinol), periplasmatic, no gene assigned.
- 2 proton [periplasm] + Nitrite [periplasm] + 3 Ubiquinol-8 [cytosol] -> 2 Water [periplasm] + Ammonium [periplasm] + 3 Ubiquinone-8 [cytosol]. Ammonia-forming cytochrome c nitrite reductase, periplasmic (Ubiquinol), periplasmatic, no gene assigned.
- proton + Menaquinol 8 + Trimethylamine N-oxide -> Water + Menaquinone 8 + trimethylamine in the cytosol. Trimethylamine N-oxide reductase (menaquinol 8) (EC 1.6.6.9), encoded by (BF00_RS20425 or BF00_RS0128030) and (BF00_RS09785 or BF00_RS20415) and (BF00_RS20420 or BF00_RS09780).
- proton [periplasm] + Menaquinol 8 [cytosol] + Trimethylamine N-oxide [periplasm] -> Water [periplasm] + Menaquinone 8 [cytosol] + trimethylamine [periplasm]. Trimethylamine N-oxide reductase menaquinol 8 (extracellular) irreversible, periplasmatic, no gene assigned.
- 2-Demethylmenaquinol 8 [cytosol] + proton [periplasm] + Trimethylamine N-oxide [periplasm] <-> 2-Demethylmenaquinone 8 [cytosol] + Water [periplasm] + trimethylamine [periplasm]. Trimethylamine N-oxide reductase demethylmenaquinol 8 (extracellular), periplasmatic, no gene assigned.
- 2-Demethylmenaquinone 8 + Hydrogen -> 2-Demethylmenaquinol 8 in the cytosol. Hydrogenase (Demethylmenaquinone-8: 2 protons) (EC 1.12.99.6), encoded by (BF00_RS19620 or BF00_RS07570) and (BF00_RS19625 or BF00_RS07555).
- 2-Demethylmenaquinol 8 + Dimethyl sulfoxide -> 2-Demethylmenaquinone 8 + Dimethyl sulfide + Water in the cytosol. Dimethyl sulfoxide reductase (Demethylmenaquinol 8) (EC 1.8.5.3), encoded by (BF00_RS20420 or BF00_RS09780) and (BF00_RS09785 or BF00_RS20415) and (BF00_RS20425 or BF00_RS0128030).
- 2-Demethylmenaquinone 8 + proton + Nicotinamide adenine dinucleotide - reduced -> 2-Demethylmenaquinol 8 + Nicotinamide adenine dinucleotide in the cytosol. NADH dehydrogenase (demethylmenaquinone-8 & 0 protons) (EC 1.6.5.3), encoded by BF00_RS18450.
- 2-Demethylmenaquinol 8 [cytosol] + Dimethyl sulfoxide [periplasm] -> 2-Demethylmenaquinone 8 [cytosol] + Dimethyl sulfide [periplasm] + Water [periplasm]. Dimethyl sulfoxide reductase (2-demethylmenaquinone), periplasmatic, no gene assigned.
- 2-Demethylmenaquinol 8 + proton + Trimethylamine N-oxide -> 2-Demethylmenaquinone 8 + Water + trimethylamine in the cytosol. Trimethylamine N-oxide reductase (demethylmenaquinol 8) (EC 1.6.6.9), encoded by (BF00_RS09780 or BF00_RS20420) and (BF00_RS09785 or BF00_RS20415) and (BF00_RS20425 or BF00_RS0128030).
- proton + Nicotinamide adenine dinucleotide - reduced + Ubiquinone-8 -> Nicotinamide adenine dinucleotide + Ubiquinol-8 in the cytosol. NADH dehydrogenase (ubiquinone-8 ) (EC 1.6.5.3), encoded by BF00_RS18450.
- 4.5 proton [cytosol] + Nicotinamide adenine dinucleotide - reduced [cytosol] + Ubiquinone-8 [cytosol] -> 3.5 proton [periplasm] + Nicotinamide adenine dinucleotide [cytosol] + Ubiquinol-8 [cytosol]. NADH dehydrogenase (ubiquinone-8 & 3.5 protons), periplasmatic, no gene assigned.
- 2 proton [cytosol] + Nitrate [cytosol] + Ubiquinol-8 [cytosol] -> Water [cytosol] + 2 proton [periplasm] + Nitrite [cytosol] + Ubiquinone-8 [cytosol]. Nitrate reductase (Ubiquinol-8), periplasmatic, no gene assigned.
- Nitrate [periplasm] + Ubiquinol-8 [cytosol] -> Water [periplasm] + Nitrite [periplasm] + Ubiquinone-8 [cytosol]. Respiratory nitrate reductase, periplasmic (Ubiquinol), periplasmatic, no gene assigned.

Genes: BF00_RS20415, BF00_RS09785, BF00_RS0128030, BF00_RS20425, BF00_RS20420, BF00_RS09780, BF00_RS20230, BF00_RS02900, BF00_RS19620, BF00_RS07570, BF00_RS19625, BF00_RS07555, BF00_RS18450, BF00_RS02090